A KEGG organism pathway
Organism: Citrobacter sp. CFNIH10 (Prokaryotes > Bacteria > Enterobacteria > Citrobacter) (part 1 of 2)
Projected from a reference pathway through KEGG orthologs, so not all of it need apply to this organism.

Reaction sequence 1:
1. L-Glutamate => L-Glutamyl-tRNA(Glu). tRNA(Glu) + L-Glutamate + ATP <=> L-Glutamyl-tRNA(Glu) + Diphosphate + AMP (R05578, EC 6.1.1.17). Catalysed by glutamyl-tRNA synthetase: C2U53_28310.
2. L-Glutamyl-tRNA(Glu) => (S)-4-Amino-5-oxopentanoate. L-Glutamyl-tRNA(Glu) + NADPH + H+ <=> (S)-4-Amino-5-oxopentanoate + tRNA(Glu) + NADP+ (R04109, EC 1.2.1.70). Catalysed by glutamyl-tRNA reductase: C2U53_23465.
3. (S)-4-Amino-5-oxopentanoate => 5-Aminolevulinate. 5-Aminolevulinate <=> (S)-4-Amino-5-oxopentanoate (R02272, EC 5.4.3.8). Catalysed by glutamate-1-semialdehyde 2,1-aminomutase: hemL (C2U53_04110).
4. 5-Aminolevulinate => Porphobilinogen. 2 5-Aminolevulinate <=> Porphobilinogen + 2 H2O (R00036, EC 4.2.1.24). Catalysed by porphobilinogen synthase: C2U53_15340.
5. Porphobilinogen => Hydroxymethylbilane. 4 Porphobilinogen + H2O <=> Hydroxymethylbilane + 4 Ammonia (R00084, EC 2.5.1.61). Catalysed by hydroxymethylbilane synthase: C2U53_10230.
6. Hydroxymethylbilane => Uroporphyrinogen III. Hydroxymethylbilane <=> Uroporphyrinogen III + H2O (R03165, EC 4.2.1.75). Catalysed by uroporphyrinogen-III synthase: C2U53_10225.
7. Uroporphyrinogen III => Coproporphyrinogen III. Uroporphyrinogen III <=> Coproporphyrinogen III + 4 CO2 (R03197, EC 4.1.1.37). Catalysed by uroporphyrinogen decarboxylase: C2U53_11355.
8. Coproporphyrinogen III => Protoporphyrinogen IX. Coproporphyrinogen III + Oxygen <=> Protoporphyrinogen IX + 2 CO2 + 2 H2O (R03220, EC 1.3.3.3). Catalysed by coproporphyrinogen III oxidase: C2U53_28525. Alternatively: Coproporphyrinogen III + 2 S-Adenosyl-L-methionine <=> Protoporphyrinogen IX + 2 CO2 + 2 L-Methionine + 2 5'-Deoxyadenosine (R06895, EC 1.3.98.3). Catalysed by oxygen-independent coproporphyrinogen III oxidase: hemN (C2U53_10510).
9. Protoporphyrinogen IX => Protoporphyrin. Protoporphyrinogen IX + 3 Quinone <=> Protoporphyrin + 3 Hydroquinone (R09489, EC 1.3.5.3). Catalysed by menaquinone-dependent protoporphyrinogen oxidase: C2U53_10430.
10. Protoporphyrin => Heme. Protoporphyrin + Fe2+ <=> Heme + 2 H+ (R00310, EC 4.98.1.1). Catalysed by protoporphyrin/coproporphyrin ferrochelatase: C2U53_16030.

Reaction sequence 2:
1. Cob(II)yrinate a,c diamide => Adenosyl cobyrinate a,c diamide. 2 ATP + 2 Cob(II)yrinate a,c diamide + [Reduced NADPH---hemoprotein reductase] <=> 2 Triphosphate + 2 Adenosyl cobyrinate a,c diamide + [Oxidized NADPH---hemoprotein reductase] (R12184, EC 2.5.1.17). Catalysed by cob(I)alamin adenosyltransferase: C2U53_02065; cob(I)alamin adenosyltransferase: cobO (C2U53_17205), cobO (C2U53_23155).
2. Adenosyl cobyrinate a,c diamide => Adenosyl cobyrinate hexaamide. Adenosyl cobyrinate a,c diamide + 4 L-Glutamine + 4 ATP + 4 H2O <=> Adenosyl cobyrinate hexaamide + 4 L-Glutamate + 4 Orthophosphate + 4 ADP (R05225, EC 6.3.5.10). Catalysed by adenosylcobyric acid synthase: C2U53_25900.
3. Adenosyl cobyrinate hexaamide => Adenosyl cobinamide. ATP + Adenosyl cobyrinate hexaamide + (R)-1-Aminopropan-2-ol <=> ADP + Orthophosphate + Adenosyl cobinamide (R07302, EC 6.3.1.10). Catalysed by adenosylcobinamide-phosphate synthase: C2U53_25975.
4. Adenosyl cobinamide => Adenosyl cobinamide phosphate. Adenosyl cobinamide + ATP <=> Adenosyl cobinamide phosphate + ADP (R05221, EC 2.7.1.156). Catalysed by adenosylcobinamide kinase / adenosylcobinamide-phosphate guanylyltransferase: C2U53_25895. Alternatively: Adenosyl cobinamide + GTP <=> Adenosyl cobinamide phosphate + GDP (R06558, EC 2.7.1.156). Catalysed by adenosylcobinamide kinase / adenosylcobinamide-phosphate guanylyltransferase: C2U53_25895.
* Alternative to steps 3-4: Adenosyl cobyrinate hexaamide => Adenosyl cobinamide phosphate. Adenosyl cobyrinate hexaamide + D-1-Aminopropan-2-ol O-phosphate + ATP <=> Adenosyl cobinamide phosphate + ADP + Orthophosphate (R06529, EC 6.3.1.10). Catalysed by adenosylcobinamide-phosphate synthase: C2U53_25975.
5. Adenosyl cobinamide phosphate => Adenosine-GDP-cobinamide. Adenosyl cobinamide phosphate + GTP <=> Adenosine-GDP-cobinamide + Diphosphate (R05222, EC 2.7.7.62). Catalysed by adenosylcobinamide kinase / adenosylcobinamide-phosphate guanylyltransferase: C2U53_25895.
6. New starting compound: Dimethylbenzimidazole => N1-(5-Phospho-alpha-D-ribosyl)-5,6-dimethylbenzimidazole. Nicotinate D-ribonucleotide + Dimethylbenzimidazole <=> Nicotinate + N1-(5-Phospho-alpha-D-ribosyl)-5,6-dimethylbenzimidazole + H+ (R04148, EC 2.4.2.21). Catalysed by nicotinate-nucleotide--dimethylbenzimidazole phosphoribosyltransferase: cobT (C2U53_25885).
7. N1-(5-Phospho-alpha-D-ribosyl)-5,6-dimethylbenzimidazole => alpha-Ribazole. N1-(5-Phospho-alpha-D-ribosyl)-5,6-dimethylbenzimidazole + H2O <=> alpha-Ribazole + Orthophosphate (R04594, EC 3.1.3.73). Catalysed by alpha-ribazole phosphatase: C2U53_16755.
8. Adenosine-GDP-cobinamide + alpha-Ribazole => Cobamide coenzyme. Cobamide coenzyme + GMP <=> Adenosine-GDP-cobinamide + alpha-Ribazole (R05223, EC 2.7.8.26). Catalysed by adenosylcobinamide-GDP ribazoletransferase: C2U53_25890.

Reaction sequence 3:
1. Malonyl-[acyl-carrier protein] => Malonyl-[acp] methyl ester. S-Adenosyl-L-methionine + Malonyl-[acyl-carrier protein] <=> S-Adenosyl-L-homocysteine + Malonyl-[acp] methyl ester (R09543, EC 2.1.1.197). Catalysed by malonyl-CoA O-methyltransferase: C2U53_17525.
2. Malonyl-[acp] methyl ester => 3-Ketoglutaryl-[acp] methyl ester. Malonyl-[acp] methyl ester + Malonyl-[acyl-carrier protein] <=> 3-Ketoglutaryl-[acp] methyl ester + CO2 + Acyl-carrier protein (R10115, EC 2.3.1.179, 2.3.1.41). Catalysed by 3-oxoacyl-[acyl-carrier-protein] synthase I: C2U53_08140, C2U53_27600; 3-oxoacyl-[acyl-carrier-protein] synthase II: C2U53_08155, C2U53_12335, C2U53_20500.
3. 3-Ketoglutaryl-[acp] methyl ester => 3-Hydroxyglutaryl-[acp] methyl ester. 3-Ketoglutaryl-[acp] methyl ester + NADPH + H+ <=> 3-Hydroxyglutaryl-[acp] methyl ester + NADP+ (R10116, EC 1.1.1.100). Catalysed by 3-oxoacyl-[acyl-carrier protein] reductase: C2U53_12350, C2U53_14200, C2U53_20490.
4. 3-Hydroxyglutaryl-[acp] methyl ester => Enoylglutaryl-[acp] methyl ester. 3-Hydroxyglutaryl-[acp] methyl ester <=> Enoylglutaryl-[acp] methyl ester + H2O (R10117, EC 4.2.1.59). Catalysed by 3-hydroxyacyl-[acyl-carrier-protein] dehydratase: fabZ (C2U53_03985).
5. Enoylglutaryl-[acp] methyl ester => Glutaryl-[acp] methyl ester. Enoylglutaryl-[acp] methyl ester + NADPH + H+ <=> Glutaryl-[acp] methyl ester + NADP+ (R10118, EC 1.3.1.10). Catalysed by enoyl-[acyl-carrier protein] reductase I: C2U53_23030.
6. Glutaryl-[acp] methyl ester => 3-Ketopimeloyl-[acp] methyl ester. Glutaryl-[acp] methyl ester + Malonyl-[acyl-carrier protein] <=> 3-Ketopimeloyl-[acp] methyl ester + CO2 + Acyl-carrier protein (R10119, EC 2.3.1.179, 2.3.1.41). Catalysed by 3-oxoacyl-[acyl-carrier-protein] synthase I: C2U53_08140, C2U53_27600; 3-oxoacyl-[acyl-carrier-protein] synthase II: C2U53_08155, C2U53_12335, C2U53_20500.
7. 3-Ketopimeloyl-[acp] methyl ester => 3-Hydroxypimeloyl-[acp] methyl ester. 3-Ketopimeloyl-[acp] methyl ester + NADPH + H+ <=> 3-Hydroxypimeloyl-[acp] methyl ester + NADP+ (R10120, EC 1.1.1.100). Catalysed by 3-oxoacyl-[acyl-carrier protein] reductase: C2U53_12350, C2U53_14200, C2U53_20490.
8. 3-Hydroxypimeloyl-[acp] methyl ester => Enoylpimeloyl-[acp] methyl ester. 3-Hydroxypimeloyl-[acp] methyl ester <=> Enoylpimeloyl-[acp] methyl ester + H2O (R10121, EC 4.2.1.59). Catalysed by 3-hydroxyacyl-[acyl-carrier-protein] dehydratase: fabZ.
9. Enoylpimeloyl-[acp] methyl ester => Pimeloyl-[acyl-carrier protein] methyl ester. Enoylpimeloyl-[acp] methyl ester + NADPH + H+ <=> Pimeloyl-[acyl-carrier protein] methyl ester + NADP+ (R10122, EC 1.3.1.10). Catalysed by enoyl-[acyl-carrier protein] reductase I: C2U53_23030.
10. Pimeloyl-[acyl-carrier protein] methyl ester => Pimeloyl-[acyl-carrier protein]. Pimeloyl-[acyl-carrier protein] methyl ester + H2O <=> Pimeloyl-[acyl-carrier protein] + Methanol (R09725, EC 3.1.1.85). Catalysed by pimeloyl-[acyl-carrier protein] methyl ester esterase: C2U53_07665.

Reaction sequence 4:
1. GTP => 2,5-Diamino-6-(5-phospho-D-ribosylamino)pyrimidin-4(3H)-one. GTP + 4 H2O <=> Formate + 2,5-Diamino-6-(5-phospho-D-ribosylamino)pyrimidin-4(3H)-one + 2 Orthophosphate (R00425, EC 3.5.4.25). Catalysed by GTP cyclohydrolase II: ribA (C2U53_23095).
2. 2,5-Diamino-6-(5-phospho-D-ribosylamino)pyrimidin-4(3H)-one => 5-Amino-6-(5'-phosphoribosylamino)uracil. 2,5-Diamino-6-(5-phospho-D-ribosylamino)pyrimidin-4(3H)-one + H2O <=> 5-Amino-6-(5'-phosphoribosylamino)uracil + Ammonia (R03459, EC 3.5.4.26). Catalysed by diaminohydroxyphosphoribosylaminopyrimidine deaminase / 5-amino-6-(5-phosphoribosylamino)uracil reductase: C2U53_15660.
3. 5-Amino-6-(5'-phosphoribosylamino)uracil => 5-Amino-6-(5'-phospho-D-ribitylamino)uracil. 5-Amino-6-(5'-phospho-D-ribitylamino)uracil + NADP+ <=> 5-Amino-6-(5'-phosphoribosylamino)uracil + NADPH + H+ (R03458, EC 1.1.1.193). Catalysed by diaminohydroxyphosphoribosylaminopyrimidine deaminase / 5-amino-6-(5-phosphoribosylamino)uracil reductase: C2U53_15660.
4. 5-Amino-6-(5'-phospho-D-ribitylamino)uracil => 5-Amino-6-(1-D-ribitylamino)uracil. 5-Amino-6-(5'-phospho-D-ribitylamino)uracil + H2O <=> 5-Amino-6-(1-D-ribitylamino)uracil + Orthophosphate (R07280, EC 3.1.3.104). Catalysed by FMN hydrolase / 5-amino-6-(5-phospho-D-ribitylamino)uracil phosphatase: C2U53_18375; FMN hydrolase / 5-amino-6-(5-phospho-D-ribitylamino)uracil phosphatase: C2U53_10270.
5. New starting compound: D-Ribulose 5-phosphate => L-3,4-Dihydroxybutan-2-one 4-phosphate. D-Ribulose 5-phosphate <=> L-3,4-Dihydroxybutan-2-one 4-phosphate + Formate (R07281, EC 4.1.99.12). Catalysed by 3,4-dihydroxy 2-butanone 4-phosphate synthase: ribB (C2U53_05740).
6. 5-Amino-6-(1-D-ribitylamino)uracil + L-3,4-Dihydroxybutan-2-one 4-phosphate => 6,7-Dimethyl-8-(D-ribityl)lumazine. 5-Amino-6-(1-D-ribitylamino)uracil + L-3,4-Dihydroxybutan-2-one 4-phosphate <=> 6,7-Dimethyl-8-(D-ribityl)lumazine + 2 H2O + Orthophosphate (R04457, EC 2.5.1.78). Catalysed by 6,7-dimethyl-8-ribityllumazine synthase: C2U53_15665.
7. 6,7-Dimethyl-8-(D-ribityl)lumazine => Riboflavin. 2 6,7-Dimethyl-8-(D-ribityl)lumazine <=> Riboflavin + 5-Amino-6-(1-D-ribitylamino)uracil (R00066, EC 2.5.1.9). Catalysed by riboflavin synthase: C2U53_21500.
8. Riboflavin => FMN. ATP + Riboflavin <=> ADP + FMN (R00549, EC 2.7.1.26). Catalysed by riboflavin kinase / FMN adenylyltransferase: C2U53_04790.
9. FMN => FAD. ATP + FMN <=> Diphosphate + FAD (R00161, EC 2.7.7.2). Catalysed by riboflavin kinase / FMN adenylyltransferase: C2U53_04790.

Reaction sequence 5:
1. Chorismate <=> Isochorismate (R01717, EC 5.4.4.2). Catalysed by menaquinone-specific isochorismate synthase: C2U53_27315.
2. Isochorismate => 2-Succinyl-5-enolpyruvyl-6-hydroxy-3-cyclohexene-1-carboxylate. Isochorismate + 2-Oxoglutarate <=> 2-Succinyl-5-enolpyruvyl-6-hydroxy-3-cyclohexene-1-carboxylate + CO2 (R08165, EC 2.2.1.9). Catalysed by 2-succinyl-5-enolpyruvyl-6-hydroxy-3-cyclohexene-1-carboxylate synthase: C2U53_27310.
3. 2-Succinyl-5-enolpyruvyl-6-hydroxy-3-cyclohexene-1-carboxylate => (1R,6R)-6-Hydroxy-2-succinylcyclohexa-2,4-diene-1-carboxylate. 2-Succinyl-5-enolpyruvyl-6-hydroxy-3-cyclohexene-1-carboxylate <=> (1R,6R)-6-Hydroxy-2-succinylcyclohexa-2,4-diene-1-carboxylate + Pyruvate (R08166, EC 4.2.99.20). Catalysed by 2-succinyl-6-hydroxy-2,4-cyclohexadiene-1-carboxylate synthase: C2U53_27305.
4. (1R,6R)-6-Hydroxy-2-succinylcyclohexa-2,4-diene-1-carboxylate => 2-Succinylbenzoate. 2-Succinylbenzoate + H2O <=> (1R,6R)-6-Hydroxy-2-succinylcyclohexa-2,4-diene-1-carboxylate (R04031, EC 4.2.1.113). Catalysed by o-succinylbenzoate synthase: C2U53_27295.
5. 2-Succinylbenzoate => 2-Succinylbenzoyl-CoA. ATP + 2-Succinylbenzoate + CoA <=> AMP + Diphosphate + 2-Succinylbenzoyl-CoA (R04030, EC 6.2.1.26). Catalysed by o-succinylbenzoate---CoA ligase: C2U53_27290.
6. 2-Succinylbenzoyl-CoA => 1,4-Dihydroxy-2-naphthoyl-CoA. 2-Succinylbenzoyl-CoA <=> 1,4-Dihydroxy-2-naphthoyl-CoA + H2O (R07263, EC 4.1.3.36). Catalysed by naphthoate synthase: C2U53_27300.
7. 1,4-Dihydroxy-2-naphthoyl-CoA => 1,4-Dihydroxy-2-naphthoate. 1,4-Dihydroxy-2-naphthoyl-CoA + H2O <=> 1,4-Dihydroxy-2-naphthoate + CoA (R07262, EC 3.1.2.28). Catalysed by 1,4-dihydroxy-2-naphthoyl-CoA hydrolase: C2U53_21295.
8. 1,4-Dihydroxy-2-naphthoate + all-trans-Polyprenyl diphosphate => Demethylmenaquinol. all-trans-Polyprenyl diphosphate + 1,4-Dihydroxy-2-naphthoate <=> Demethylmenaquinol + Diphosphate + CO2 (R10757, EC 2.5.1.74). Catalysed by 1,4-dihydroxy-2-naphthoate polyprenyltransferase: C2U53_10950.
9. Demethylmenaquinol => Menaquinol. Demethylmenaquinol + S-Adenosyl-L-methionine <=> Menaquinol + S-Adenosyl-L-homocysteine (R09736, EC 2.1.1.163). Catalysed by demethylmenaquinone methyltransferase / 2-methoxy-6-polyprenyl-1,4-benzoquinol methylase: C2U53_10355.

Reaction sequence 6:
1. Chorismate <=> 4-Hydroxybenzoate. 4-Hydroxybenzoate + Pyruvate <=> Chorismate (R01302, EC 4.1.3.40). Catalysed by chorismate lyase: C2U53_11660.
2. 4-Hydroxybenzoate + all-trans-Polyprenyl diphosphate => 4-Hydroxy-3-polyprenylbenzoate. all-trans-Polyprenyl diphosphate + 4-Hydroxybenzoate <=> 4-Hydroxy-3-polyprenylbenzoate + Diphosphate (R05000, EC 2.5.1.39). Catalysed by 4-hydroxybenzoate polyprenyltransferase: ubiA (C2U53_11665).
3. 4-Hydroxy-3-polyprenylbenzoate => 2-Polyprenylphenol. 2-Polyprenylphenol + CO2 <=> 4-Hydroxy-3-polyprenylbenzoate (R04985, EC 4.1.1.98). Catalysed by 4-hydroxy-3-polyprenylbenzoate decarboxylase: C2U53_10395; flavin prenyltransferase: C2U53_03545, C2U53_27520.
4. 2-Polyprenylphenol => 2-Polyprenyl-6-hydroxyphenol. 2-Polyprenylphenol + NADPH + H+ + Oxygen <=> 2-Polyprenyl-6-hydroxyphenol + NADP+ + H2O (R08768, EC 1.14.13.240). Catalysed by 2-polyprenylphenol 6-hydroxylase: C2U53_13925.
5. 2-Polyprenyl-6-hydroxyphenol => 2-Polyprenyl-6-methoxyphenol. 2-Polyprenyl-6-hydroxyphenol + S-Adenosyl-L-methionine <=> 2-Polyprenyl-6-methoxyphenol + S-Adenosyl-L-homocysteine (R08769, EC 2.1.1.222). Catalysed by 2-polyprenyl-6-hydroxyphenyl methylase / 3-demethylubiquinone-9 3-methyltransferase: C2U53_27155.
6. 2-Polyprenyl-6-methoxyphenol => 2-Methoxy-6-all-trans-polyprenyl-1,4-benzoquinol. 2-Polyprenyl-6-methoxyphenol + Oxygen <=> 2-Methoxy-6-all-trans-polyprenyl-1,4-benzoquinol + H2O (R12658, EC 1.14.13.-). Catalysed by 2-octaprenyl-6-methoxyphenol hydroxylase: C2U53_13920.
7. 2-Methoxy-6-all-trans-polyprenyl-1,4-benzoquinol => 5-Methoxy-2-methyl-3-(all-trans-polyprenyl)benzene-1,4-diol. S-Adenosyl-L-methionine + 2-Methoxy-6-all-trans-polyprenyl-1,4-benzoquinol <=> S-Adenosyl-L-homocysteine + 5-Methoxy-2-methyl-3-(all-trans-polyprenyl)benzene-1,4-diol (R09737, EC 2.1.1.201). Catalysed by demethylmenaquinone methyltransferase / 2-methoxy-6-polyprenyl-1,4-benzoquinol methylase: C2U53_10355.
8. 5-Methoxy-2-methyl-3-(all-trans-polyprenyl)benzene-1,4-diol => 3-Demethylubiquinol. 5-Methoxy-2-methyl-3-(all-trans-polyprenyl)benzene-1,4-diol + Reduced acceptor + Oxygen <=> 3-Demethylubiquinol + Acceptor + H2O (R12067, EC 1.14.99.60). Catalysed by 3-demethoxyubiquinol 3-hydroxylase: ubiF (C2U53_16840).
9. 3-Demethylubiquinol => Ubiquinol. S-Adenosyl-L-methionine + 3-Demethylubiquinol <=> S-Adenosyl-L-homocysteine + Ubiquinol (R12657, EC 2.1.1.64). Catalysed by 2-polyprenyl-6-hydroxyphenyl methylase / 3-demethylubiquinone-9 3-methyltransferase: C2U53_27155.

Reaction sequence 7 (genes listed for only part of it):
1. GTP => Formamidopyrimidine nucleoside triphosphate. GTP + H2O <=> Formamidopyrimidine nucleoside triphosphate (R00428, EC 3.5.4.16). Catalysed by GTP cyclohydrolase IA: C2U53_26740.
2. Formamidopyrimidine nucleoside triphosphate => 2,5-Diaminopyrimidine nucleoside triphosphate. Formamidopyrimidine nucleoside triphosphate + H2O <=> 2,5-Diaminopyrimidine nucleoside triphosphate + Formate (R05046, EC 3.5.4.16). Catalysed by GTP cyclohydrolase IA: C2U53_26740.
3. 2,5-Diaminopyrimidine nucleoside triphosphate <=> 2,5-Diamino-6-(5'-triphosphoryl-3',4'-trihydroxy-2'-oxopentyl)-amino-4-oxopyrimidine (R05048, EC 3.5.4.16). Catalysed by GTP cyclohydrolase IA: C2U53_26740.
4. 2,5-Diamino-6-(5'-triphosphoryl-3',4'-trihydroxy-2'-oxopentyl)-amino-4-oxopyrimidine => 7,8-Dihydroneopterin 3'-triphosphate. 7,8-Dihydroneopterin 3'-triphosphate + H2O <=> 2,5-Diamino-6-(5'-triphosphoryl-3',4'-trihydroxy-2'-oxopentyl)-amino-4-oxopyrimidine (R04639, EC 3.5.4.16). Catalysed by GTP cyclohydrolase IA: C2U53_26740.
5. 7,8-Dihydroneopterin 3'-triphosphate => Dihydroneopterin phosphate. 7,8-Dihydroneopterin 3'-triphosphate + H2O <=> Dihydroneopterin phosphate + Diphosphate (R04638, EC 3.6.1.67). Catalysed by dihydroneopterin triphosphate diphosphatase: C2U53_24400.
6. Dihydroneopterin phosphate => 7,8-Dihydroneopterin. Reaction R04621. No gene is listed for this step.
* Alternative to steps 5-6: 7,8-Dihydroneopterin 3'-triphosphate => 7,8-Dihydroneopterin. 7,8-Dihydroneopterin 3'-triphosphate + 3 H2O <=> 7,8-Dihydroneopterin + 3 Orthophosphate (R04620, EC 3.1.3.1). Catalysed by alkaline phosphatase: C2U53_15455.
7. 7,8-Dihydroneopterin => 6-(Hydroxymethyl)-7,8-dihydropterin. 7,8-Dihydroneopterin <=> Glycolaldehyde + 6-(Hydroxymethyl)-7,8-dihydropterin (R03504, EC 4.1.2.25). Catalysed by 7,8-dihydroneopterin aldolase/epimerase/oxygenase: folB (C2U53_05785).
8. 6-(Hydroxymethyl)-7,8-dihydropterin => 6-Hydroxymethyl-7,8-dihydropterin diphosphate. ATP + 6-(Hydroxymethyl)-7,8-dihydropterin <=> AMP + 6-Hydroxymethyl-7,8-dihydropterin diphosphate (R03503, EC 2.7.6.3). Catalysed by 2-amino-4-hydroxy-6-hydroxymethyldihydropteridine diphosphokinase: C2U53_04170.
9. From the product of step 7: 6-(Hydroxymethyl)-7,8-dihydropterin => Dihydropteroate. 6-(Hydroxymethyl)-7,8-dihydropterin + 4-Aminobenzoate <=> Dihydropteroate + H2O (R03066, EC 2.5.1.15). Catalysed by dihydropteroate synthase: C2U53_06575.
10. From the product of step 8: 6-Hydroxymethyl-7,8-dihydropterin diphosphate => Dihydropteroate. 6-Hydroxymethyl-7,8-dihydropterin diphosphate + 4-Aminobenzoate <=> Diphosphate + Dihydropteroate (R03067, EC 2.5.1.15). Catalysed by dihydropteroate synthase: C2U53_06575.
11. Dihydropteroate => Dihydrofolate. ATP + Dihydropteroate + L-Glutamate <=> ADP + Orthophosphate + Dihydrofolate (R02237, EC 6.3.2.12, 6.3.2.17). Catalysed by dihydrofolate synthase / folylpolyglutamate synthase: C2U53_27540.
12. Dihydrofolate <=> Tetrahydrofolate. Tetrahydrofolate + NAD+ <=> Dihydrofolate + NADH + H+ (R00936, EC 1.5.1.3). Catalysed by dihydrofolate reductase: C2U53_04630. Alternatively: Tetrahydrofolate + NADP+ <=> Dihydrofolate + NADPH + H+ (R00939, EC 1.5.1.3). Catalysed by dihydrofolate reductase: C2U53_04630.

Reaction sequence 8 (genes listed for only part of it):
1. Sulfur-carrier protein => Adenylyl-[sulfur-carrier protein]. Sulfur-carrier protein + ATP <=> Adenylyl-[sulfur-carrier protein] + Diphosphate (R07459, EC 2.7.7.73). Catalysed by sulfur carrier protein ThiS adenylyltransferase: C2U53_11330.
2. Adenylyl-[sulfur-carrier protein] => Thiocarboxy-[sulfur-carrier protein]. [Enzyme]-S-sulfanylcysteine + Adenylyl-[sulfur-carrier protein] + Reduced acceptor <=> AMP + Thiocarboxy-[sulfur-carrier protein] + [Enzyme]-cysteine + Acceptor (R07461, EC 2.8.1.4). Catalysed by tRNA uracil 4-sulfurtransferase: C2U53_15705.
3. New starting compound: L-Tyrosine => Iminoglycine. L-Tyrosine + S-Adenosyl-L-methionine + Reduced acceptor <=> Iminoglycine + 4-Cresol + 5'-Deoxyadenosine + L-Methionine + Acceptor (R10246, EC 4.1.99.19). Catalysed by 2-iminoacetate synthase: C2U53_11315.
4. 1-Deoxy-D-xylulose 5-phosphate + Iminoglycine + Thiocarboxy-[sulfur-carrier protein] => 2-[(2R,5Z)-2-Carboxy-4-methylthiazol-5(2H)-ylidene]ethyl phosphate. 1-Deoxy-D-xylulose 5-phosphate + Iminoglycine + Thiocarboxy-[sulfur-carrier protein] <=> 2-[(2R,5Z)-2-Carboxy-4-methylthiazol-5(2H)-ylidene]ethyl phosphate + Sulfur-carrier protein + 2 H2O (R10247, EC 2.8.1.10). Catalysed by thiazole synthase: C2U53_11320.
5. 2-[(2R,5Z)-2-Carboxy-4-methylthiazol-5(2H)-ylidene]ethyl phosphate => 2-(2-Carboxy-4-methylthiazol-5-yl)ethyl phosphate. Reaction R09977. No gene is listed for this step.
6. New starting compound: Aminoimidazole ribotide => 4-Amino-2-methyl-5-(phosphooxymethyl)pyrimidine. Aminoimidazole ribotide + S-Adenosyl-L-methionine <=> 4-Amino-2-methyl-5-(phosphooxymethyl)pyrimidine + 5'-Deoxyadenosine + L-Methionine + Formate + CO (R03472, EC 4.1.99.17). Catalysed by phosphomethylpyrimidine synthase: C2U53_11340.
7. 4-Amino-2-methyl-5-(phosphooxymethyl)pyrimidine => 4-Amino-5-hydroxymethyl-2-methylpyrimidine diphosphate. ATP + 4-Amino-2-methyl-5-(phosphooxymethyl)pyrimidine <=> ADP + 4-Amino-5-hydroxymethyl-2-methylpyrimidine diphosphate (R04509, EC 2.7.4.7). Catalysed by hydroxymethylpyrimidine/phosphomethylpyrimidine kinase: thiD (C2U53_26455).
8. 4-Amino-5-hydroxymethyl-2-methylpyrimidine diphosphate + 2-(2-Carboxy-4-methylthiazol-5-yl)ethyl phosphate => Thiamin monophosphate. 4-Amino-5-hydroxymethyl-2-methylpyrimidine diphosphate + 2-(2-Carboxy-4-methylthiazol-5-yl)ethyl phosphate <=> Thiamin monophosphate + Diphosphate + CO2 (R10712, EC 2.5.1.3). Catalysed by thiamine-phosphate pyrophosphorylase: C2U53_11335.
9. Thiamin monophosphate => Thiamin diphosphate. ATP + Thiamin monophosphate <=> ADP + Thiamin diphosphate (R00617, EC 2.7.4.16). Catalysed by thiamine-monophosphate kinase: C2U53_15675.

Reaction sequence 9:
1. L-Glutamyl-tRNA(Glu) => (S)-4-Amino-5-oxopentanoate. Reaction R04109 (C2U53_23465), as in step 2 of reaction sequence 1.
2. (S)-4-Amino-5-oxopentanoate => 5-Aminolevulinate. Reaction R02272 (hemL), as in step 3 of reaction sequence 1.
3. 5-Aminolevulinate => Porphobilinogen. Reaction R00036 (C2U53_15340), as in step 4 of reaction sequence 1.
4. Porphobilinogen => Hydroxymethylbilane. Reaction R00084 (C2U53_10230), as in step 5 of reaction sequence 1.
5. Hydroxymethylbilane => Uroporphyrinogen III. Reaction R03165 (C2U53_10225), as in step 6 of reaction sequence 1.
6. Uroporphyrinogen III => Precorrin 2. 2 S-Adenosyl-L-methionine + Uroporphyrinogen III <=> 2 S-Adenosyl-L-homocysteine + Precorrin 2 (R03194, EC 2.1.1.107). Catalysed by uroporphyrin-III C-methyltransferase / precorrin-2 dehydrogenase / sirohydrochlorin ferrochelatase: cobA (C2U53_07515); uroporphyrin-III C-methyltransferase: cobA (C2U53_17195); uroporphyrin-III C-methyltransferase: C2U53_10220.
7. Precorrin 2 => Sirohydrochlorin. Precorrin 2 + NAD+ <=> Sirohydrochlorin + NADH + H+ (R03947, EC 1.3.1.76). Catalysed by uroporphyrin-III C-methyltransferase / precorrin-2 dehydrogenase / sirohydrochlorin ferrochelatase: cobA.
8. Sirohydrochlorin => Siroheme. Siroheme + 2 H+ <=> Fe2+ + Sirohydrochlorin (R02864, EC 4.99.1.4). Catalysed by uroporphyrin-III C-methyltransferase / precorrin-2 dehydrogenase / sirohydrochlorin ferrochelatase: cobA.

Reaction sequence 10:
1. Chorismate <=> 4-Hydroxybenzoate. Reaction R01302 (C2U53_11660), as in step 1 of reaction sequence 6.
2. 4-Hydroxybenzoate + all-trans-Polyprenyl diphosphate => 4-Hydroxy-3-polyprenylbenzoate. Reaction R05000 (ubiA), as in step 2 of reaction sequence 6.
3. 4-Hydroxy-3-polyprenylbenzoate => 2-Polyprenylphenol. Reaction R04985 (C2U53_10395, C2U53_03545, C2U53_27520), as in step 3 of reaction sequence 6.
4. 2-Polyprenylphenol => 2-Polyprenyl-6-hydroxyphenol. 2-Polyprenylphenol + Prephenate + Acceptor <=> 2-Polyprenyl-6-hydroxyphenol + Phenylpyruvate + CO2 + Reduced acceptor (R13439, EC 1.97.1.15). Catalysed by 2-(all-trans-polyprenyl)phenol 6-hydroxylase (prephenate) UbiU: C2U53_06475; 2-(all-trans-polyprenyl)phenol 6-hydroxylase (prephenate) UbiV: C2U53_06480.
5. 2-Polyprenyl-6-hydroxyphenol => 2-Polyprenyl-6-methoxyphenol. Reaction R08769 (C2U53_27155), as in step 5 of reaction sequence 6.
6. 2-Polyprenyl-6-methoxyphenol => 2-Methoxy-6-all-trans-polyprenyl-1,4-benzoquinol. 2-Polyprenyl-6-methoxyphenol + Prephenate + Acceptor <=> 2-Methoxy-6-all-trans-polyprenyl-1,4-benzoquinol + Phenylpyruvate + CO2 + Reduced acceptor (R13440, EC 1.97.1.15). Catalysed by 2-(all-trans-polyprenyl)phenol 6-hydroxylase (prephenate) UbiU: C2U53_06475; 2-(all-trans-polyprenyl)phenol 6-hydroxylase (prephenate) UbiV: C2U53_06480.
7. 2-Methoxy-6-all-trans-polyprenyl-1,4-benzoquinol => 5-Methoxy-2-methyl-3-(all-trans-polyprenyl)benzene-1,4-diol. Reaction R09737 (C2U53_10355), as in step 7 of reaction sequence 6.
8. 5-Methoxy-2-methyl-3-(all-trans-polyprenyl)benzene-1,4-diol => 3-Demethylubiquinol. 5-Methoxy-2-methyl-3-(all-trans-polyprenyl)benzene-1,4-diol + Prephenate + Acceptor <=> 3-Demethylubiquinol + Phenylpyruvate + CO2 + Reduced acceptor (R13441, EC 1.97.1.15). Catalysed by 2-(all-trans-polyprenyl)phenol 6-hydroxylase (prephenate) UbiU: C2U53_06475; 2-(all-trans-polyprenyl)phenol 6-hydroxylase (prephenate) UbiV: C2U53_06480.
9. 3-Demethylubiquinol => Ubiquinol. Reaction R12657 (C2U53_27155), as in step 9 of reaction sequence 6.

Reaction sequence 11:
1. D-Erythrose 4-phosphate <=> 4-Phospho-D-erythronate. D-Erythrose 4-phosphate + NAD+ + H2O <=> 4-Phospho-D-erythronate + NADH + H+ (R01825, EC 1.2.1.72). Catalysed by D-erythrose 4-phosphate dehydrogenase: C2U53_05020.
2. 4-Phospho-D-erythronate <=> 2-Oxo-3-hydroxy-4-phosphobutanoate. 4-Phospho-D-erythronate + NAD+ <=> 2-Oxo-3-hydroxy-4-phosphobutanoate + NADH + H+ (R04210, EC 1.1.1.290). Catalysed by erythronate-4-phosphate dehydrogenase: C2U53_27565.

This pathway is Biosynthesis of cofactors - Citrobacter sp. CFNIH10.
KEGG pathway cir01240
Class: Pathway map
